One subsystem of Pseudomonas_aeruginosa_RSW1_SEED_model (liaochen1988/Source_code_for_Pseudomonas_Metabolomics_Paper), a genome-scale metabolic model of Pseudomonas aeruginosa: 3 reactions and 2 genes.
The model file names no subsystems; reactions are grouped by the subsystem or pathway that their identifiers have in BiGG, VMH, KEGG or MetaCyc, so a group may be only a fragment of its pathway.

- H2O + NAD + trans-2-Methyl-5-isopropylhexa-2,5-dienal <=> NADH + 2 H+ + trans-2-Methyl-5-isopropylhexa-2,5-dienoic acid in the cytosol_0. trans-2-Methyl-5-isopropylhexa-2,5-dienal dehydrogenase (EC 1.2.1.-), encoded by fig|287.6644.peg.1980.
- H2O + NAD + cis-2-Methyl-5-isopropylhexa-2,5-dienal <=> NADH + 2 H+ + cis-2-Methyl-5-isopropylhexa-2,5-dienoic acid in the cytosol_0. cis-2-Methyl-5-isopropylhexa-2,5-dienal dehydrogenase (EC 1.2.1.-), encoded by fig|287.6644.peg.1980.
- H2O + 3-Isopropylbut-3-enoyl-CoA <=> CoA + 2 H+ + 3-Isopropylbut-3-enoic acid in the cytosol_0. 3-Isopropylbut-3-enoyl-CoA thioesterase (EC 3.1.2.-), encoded by fig|287.6644.peg.1453.

Genes: fig|287.6644.peg.1980, fig|287.6644.peg.1453

Subsystem: Limonene and pinene degradation